EMBL GEMs Clostridium botulinum B str Eklund 17B NRP: Riboflavin metabolism
Organism: Clostridium botulinum B str Eklund 17B NRP
3 reactions and 3 genes.
The model file names no subsystems; reactions are grouped by the subsystem or pathway that their identifiers have in BiGG, VMH, KEGG or MetaCyc, so a group may be only a fragment of its pathway.

1. ACP1 FMN (ACP1_FMN), EC 3.1.3.2
   FMN + H2O -> Phosphate + Riboflavin  (cytosol)
   Genes: WP_012424351.1

2. GTP cyclohydrolase II (GTPCII)
   GTP + 3 H2O -> Formate + 2 H+ + Diphosphate + 2 5 Diamino 6 hydroxy 4 5 phosphoribosylamino pyrimidine  (cytosol)
   Genes: WP_012422809.1

3. Diaminohydroxyphosphoribosylaminopyrimidine deaminase (DHPPDA)
   H+ + H2O + 2 5 Diamino 6 hydroxy 4 5 phosphoribosylamino pyrimidine -> 5-Amino-6-(5'-phosphoribosylamino)uracil + Ammonium  (cytosol)
   Genes: WP_012423195.1